One subsystem of NT5008 (franciscozorrilla/melanie_screen_GEMs), a genome-scale metabolic model of an organism or community that the file does not name: 6 reactions and 3 genes.
The model file names no subsystems; reactions are grouped by the subsystem or pathway that their identifiers have in BiGG, VMH, KEGG or MetaCyc, so a group may be only a fragment of its pathway.

reaction | equation | compartment | EC | gene rule | PMID
Aldehyde dehydrogenase  aminoacetaldehyde  NAD | H2O + NAD+ + Aminoacetaldehyde -> Glycine + H+ + NADH | cytosol | - | - | -
Aldehyde dehydrogenase  hexanal  NAD | H2O + NAD+ + Hexanal -> 2 H+ + Hexanoate (n-C6:0) + NADH | cytosol | 1.2.1.3, 1.2.1.36, 1.2.1.48 | - | -
Arabinose reductase | L-Arabinose + H+ + NADPH <-> NADP+ + L Arabinitol | cytosol | 1.1.1.2, 1.1.1.21 | NZ_AAXG02000001_1_31 | -
Glyoxalate carboligase | 2 Glyoxylate + H+ -> CO2 + 2 Hydroxy 3 oxopropanoate | cytosol | 4.1.1.47 | - | -
2 hydroxy 3 oxopropionate reductase  NAD | (R)-Glycerate + NAD+ <-> H+ + NADH + 2 Hydroxy 3 oxopropanoate | cytosol | 1.1.1, 1.1.1.60 | NZ_AAXG02000055_1_15 | -
Salicin 6 phosphate glucohydrolase | H2O + Salicin 6-phosphate -> D-Glucose 6-phosphate + 2 Hydroxymethyl phenol | cytosol | 3.2.1.86 | NZ_AAXG02000029_1_3 | -

Genes: NZ_AAXG02000001_1_31, NZ_AAXG02000055_1_15, NZ_AAXG02000029_1_3

Subsystem: Carbohydrates and related molecules